Exchange and demand reactions in an organism or community that the file does not name
Subsystem of S8_minglc_871_04-11-2021 (andreas-wagner-uzh/community-assembly-2022), a genome-scale metabolic model of an organism or community that the file does not name. It holds 315 reactions.

Boundary reactions, extracellular space, leaves the system: g3ps; Glucuronate; kdo2-lipid iva; D-Lactate; progly; 3'-CMP; octanoate; Succinate; Pyruvate; Acetaldehyde; malttr; hacolipa; acolipa; glyc3p; ttdca; din; udpacgal; gtp; for; chol; 3amp; glcr; no; 3gmp; gal; idon-L; fald; 3ump; tyr-L; trp-L; D-Malate; acmum; tyrp; tre; adn; cit; csn; fuc-L; arab-L; pppn; ins; udpgal; g3pi; galctn-L; dca; tma; butso3; so2; ddca; cgly; LalaDgluMdapDala; manglyc; adocbl; malthx; ala-L; gly; gthrd; fecrm; xyl-D; fe3; maltpt; no3; so3; cys-D; melib; lipa_cold; skm; feenter; asn-L; cytd; xylu-L; fe3dhbzs; feoxam; udpg; oxam; ptrc; thm; dgmp; ac; peamn; duri; cpgn; 4hba; acac; cys-L; uacgam; gmp; glyc; 3hcinnm; gam6p; his-L; eca4colipa; h2o2; etoh; gua; ade; ump; 23cump; sulfac; rib-D; acgam; 12ppd-R; nac; xmp; 12ppd-S; cbl1; 3hpppn; colipa; 4-hydroxy-5-methyl-3(2H)-furanone; gam; cpgn-un; metsox-S-L; dump; ser-D; cu; 2,5-Diaminopentanoate; tmao; thrp; halipa; fruur; gln-L; glyb; no2; 23cgmp; pro-L; acnam; hdca; n2o; lys-L; akg; hxan; frulys; ile-L; uri; mso3; pacald; lipa; lac-L; man6p; 23dappa; 26dap-M; glyald; taur; 23ccmp; enlipa; pnto-R; dimp; fe3hox; dtmp; glyc2p.
Boundary reactions, extracellular space, leaves the system: gdp; psclys; 2ddglcn; dms; nmn; ppt; mnl; Sorbitol; 5dglcn; alltn; acser; 34dhpac; hxa; tym; tartr-L; inost; g3pg; 14glucan; alaala; but; cmp; ppa; enter; ser-L; f6p; galct-D; anhgm; xtsn; etha; aacald; asp-L; ura; dAMP; fe3dcit; 4abut; metsox-R-L; rmn; 15dap; xan; dopa; glyclt; 23camp; fru; ocdcea; ocdca; galur; pser-L; dcyt; thr-L; hdcea; malt; fe3hox-un; tcynt; gal1p; hom-L; met-D; indole; r5p; g1p; dha; thym; g3pc; sucr; ttdcea; dgsn; lyx-L; acgam1p; orot; galctn-D; cyan; met-L; ppal; cynt; thymd; dad-2; isetac; Fumarate; tsul; leu-L; ethso3; h2s; LalaDgluMdap; gal-bD; ascb-L; pheme; imp; val-L; gsn; ala-B; glu-L; arg-L; dmso; all-D; amp; minohp; urea; acmana; arbtn; arbtn; g3pe; h2; dcmp; fecrm-un; Glycerate; 5'-deoxyribose; acgal; feoxam-un; galt; maltttr; lcts; agm; ala-D; glcn; mmet; spmd; glcur1p; udpglcur; g6p; acgal1p; phe-L; man; mal-L; 4hoxpacd; 3-Hydroxypropanoate; C01013; 5-Methylthio-D-ribose; C03089; L-alanine-D-glutamate; L-alanine-L-glutamate; Arbutin; C06186; Aerobactin; Biotin; C00120; N,N'-diacetylchitobiose; C01674; Core oligosaccharide lipid A diphosphate; fe3hox-un; feoxam-un; L-Galactonate; C15930; Lipoate; C00725; Methanol; C00132; metsox_S__L_e; L-Methionine Sulfoxide; Pyridoxamine; C00534; Pyridoxal; C00250; Pyridoxine; C00314; Quinate; C00296; D-tartrate; C02107.
Boundary reactions, extracellular space, both ways: mg2; o2; cu2; so4; glc-D; pi; h2o; ca2; co2; mobd; Chloride; fe2; mn2; ni2; zn2; cobalt2; k; h; nh4; Chloride; C00698.
Boundary reactions, cytosol, leaves the system: amob; 5'-deoxyribose.